Gut microbiome atlas model msp_1863: Thiamine metabolism
Organism: [Escherichia coli] CIM:MAG 560 (metagenomic species pangenome msp_1863)
8 reactions.
The model file names no subsystems; reactions are grouped by the subsystem or pathway that their identifiers have in BiGG, VMH, KEGG or MetaCyc, so a group may be only a fragment of its pathway.

reaction | equation | compartment | EC | gene rule | PMID
ATP:4-amino-5-hydroxymethyl-2-methylpyrimidine 5-phosphotransferase | ATP + Toxopyrimidine -> ADP + 4-Amino-5-phosphomethyl-2-methylpyrimidine | cytosol | 2.7.1.49 | - | -
ATP:4-amino-2-methyl-5-phosphomethylpyrimidine phosphotransferase | ATP + 4-Amino-5-phosphomethyl-2-methylpyrimidine <-> ADP + 4-Amino-2-methyl-5-diphosphomethylpyrimidine | cytosol | 2.7.4.7 | - | -
2-Methyl-4-amino-5-hydroxymethylpyrimidine-diphosphate:4-methyl-5- | H+ + 4-Methyl-5--2-phosphoethyl-thiazole + 4-Amino-2-methyl-5-diphosphomethylpyrimidine <-> PPi + Thiamine phosphate | cytosol | 2.5.1.3 | - | -
thiamin phosphatase, extracellular | H2O + Thiamine phosphate -> Phosphate + H+ + Thiamin | cytosol | 3.1.3.-, 3.1.3.2 | - | -
ATP:thiamin pyrophosphotransferase | ATP + Thiamin -> AMP + TPP | cytosol | 2.7.6.2 | - | -
Thiamin diphosphate phosphohydrolase | H2O + TPP -> Phosphate + H+ + Thiamine phosphate | cytosol | 3.6.1.15 | - | -
ATP:thiamin pyrophosphotransferase | ATP + TPP <-> ADP + Thiamin triphosphate | cytosol | 2.7.4.15, 2.7.6.2 | - | -
L-cysteine:[ThiI] sulfurtransferase | L-Cysteine + C15811 <-> L-Alanine + C15812 | cytosol | 2.8.1.7 | - | -